Pyruvate metabolism in Streptococcus pneumoniae GA04175
Subsystem of AGORA2 Streptococcus pneumoniae GA04175, a genome-scale metabolic model of Streptococcus pneumoniae GA04175, version 2.01. It holds 15 reactions and 17 genes.

- Acetaldehyde + CoA + NAD+ <-> Acetyl-CoA + H+ + NADH in the cytosol. acetaldehyde dehydrogenase (acetylating) (EC 1.2.1.10), no gene assigned.
- Acetyl-CoA + Carboxybiotin-carboxyl-carrier protein -> Holocarboxylase (biotin covalent bound to Lys residue of apoC) + Malonyl-CoA in the cytosol. Acetyl-CoA:carbon-dioxide ligase (ADP-forming) (EC 6.4.1.2), encoded by CN65_RS05340 and CN65_RS05335.
- Acetyl-CoA + phosphate <-> Acetyl phosphate + CoA in the cytosol. phosphotransacetylase (EC 2.3.1.8), encoded by CN65_RS08175.
- Acetate + ATP <-> Acetyl phosphate + ADP in the cytosol. acetate kinase (EC 2.7.2.1), encoded by CN65_RS13175.
- D-Glyceraldehyde + H+ + NADH <-> Glycerol + NAD+ in the cytosol. alcohol dehydrogenase (glycerol) (EC 1.1.1.1), encoded by CN65_RS04730 or CN65_RS12140.
- H2O + (S)-lactaldehyde + NAD+ -> 2 H+ + L-lactate + NADH in the cytosol. Lactaldehyde Dehydrogenase (EC 1.2.1.22), encoded by CN65_RS13840.
- 2 Ferricytochrome c + L-lactate -> 2 Ferrocytochrome C + 2 H+ + Pyruvate in the cytosol. L-Lactate dehydrogenase, irreversible, encoded by CN65_RS08950.
- CoA + Pyruvate -> Acetyl-CoA + Formate in the cytosol. pyruvate formate lyase (EC 2.3.1.54), encoded by (CN65_RS05485 or CN65_RS04570) or (CN65_RS12780 or CN65_RS04540).
- H+ + O2 + phosphate + Pyruvate -> Acetyl phosphate + CO2 + Hydrogen peroxide in the cytosol. pyruvate oxidase (EC 1.2.3.3), encoded by CN65_RS06730.
- L-lactate + Ubiquinone-8 -> Pyruvate + Ubiquinol-8 in the cytosol. L-Lactate dehydrogenase (ubiquinone) (EC 1.1.2.3), encoded by CN65_RS08950.
- L-lactate + Menaquinone 8 -> Menaquinol 8 + Pyruvate in the cytosol. L-Lactate dehydrogenase (menaquinone) (EC 1.1.2.3), encoded by CN65_RS08950.
- H+ + Oxaloacetate + phosphate <-> CO2 + H2O + Phosphoenolpyruvate in the cytosol. phosphoenolpyruvate carboxylase, reversible (EC 4.1.1.31), encoded by CN65_RS08325.
- glycerone + Phosphoenolpyruvate -> Dihydroxyacetone phosphate + Pyruvate in the cytosol. Dihydroxyacetone phosphotransferase (EC 2.7.1.121), encoded by CN65_RS08765 or CN65_RS08765.
- H2O + (R)-S-lactoylglutathionate(1-) -> Reduced glutathione + H+ + D-lactate in the cytosol. Hydroxyacylglutathione Hydrolase (EC 3.1.2.6), encoded by CN65_RS11050.
- Reduced glutathione + methylglyoxal -> (R)-S-lactoylglutathionate(1-) in the cytosol. Lactoylglutathione Lyase (EC 4.4.1.5), encoded by CN65_RS07870.